. (ModelSEED/MicrobiomeNotebooks), a genome-scale metabolic model of Streptococcus thermophilus: subsystems with one or two reactions
The model file names no subsystems; reactions are grouped by the subsystem or pathway that their identifiers have in BiGG, VMH, KEGG or MetaCyc, so a group may be only a fragment of its pathway.

- H2O + Isochorismate → Pyruvate + 2,3-Dihydroxy-2,3-dihydrobenzoate in the cytosol. Isochorismate pyruvate-hydrolase (EC 3.3.2.1), encoded by KJODLM_02140 or KJODLM_09485.
Subsystem: Biosynthesis of siderophore group nonribosomal peptides

- S-Ribosylhomocysteine → Homocysteine + 4-5-dihydroxy-2-3-pentanedione in the cytosol. S-ribosylhomocysteine lyase (EC 4.4.1.21), encoded by KJODLM_02545.
Subsystem: S-adenosyl-L-methionine cycle I

- H2O + PPi → 2 Phosphate + H+ in the cytosol. diphosphate phosphohydrolase (EC 3.6.1.1), encoded by KJODLM_02430.
Subsystem: (aminomethyl)phosphonate degradation

- NAD + Glycerol ⇌ NADH + H+ + Glycerone in the cytosol. glycerol:NAD+ 2-oxidoreductase (EC 1.1.1.6), encoded by KJODLM_07835.
- NAD + Glycerol ⇌ NADH + H+ + D-Glyceraldehyde in the cytosol. Glycerol:NAD+ oxidoreductase (EC 1.1.1.-, 1.1.1.1, 1.1.1.21), encoded by KJODLM_05745 or KJODLM_05750 or KJODLM_06005 or KJODLM_11030 or KJODLM_11035 or KJODLM_11040 or KJODLM_11045.
Subsystem: Glycerolipid metabolism

- H2O + Inositol 1-phosphate → Phosphate + L-Inositol in the cytosol. 1D-myo-Inositol 1-phosphate phosphohydrolase (EC 3.1.3.25), encoded by KJODLM_06230.
- H2O + Inositol 4-phosphate → Phosphate + L-Inositol in the cytosol. 1D-myo-Inositol 4-phosphate phosphohydrolase (EC 3.1.3.25), encoded by KJODLM_06230.
Subsystem: Inositol phosphate metabolism

- Pyruvate + L-Aspartate4-semialdehyde → 2 H2O + H+ + Dihydrodipicolinate in the cytosol. L-Aspartate-4-semialdehyde hydro-lyase (adding pyruvate and cyclizing) (EC 4.2.1.52), encoded by KJODLM_07615.
Subsystem: L-lysine biosynthesis I

- H2O + Benzamide → NH3 + Benzoate in the cytosol. Acylamide aminohydrolase (EC 3.5.1.4), encoded by KJODLM_02975.
- H2O + 4-Nitrophenyl phosphate → Phosphate + PNP in the cytosol. 4-Nitrophenyl phosphate phosphohydrolase (EC 3.1.3.1, 3.1.3.2, 3.1.3.41), encoded by KJODLM_04405.
Subsystem: Aminobenzoate degradation

- H2O + Acetyl-CoA + Acetoacetyl-CoA → CoA + H+ + HMG-CoA in the cytosol. acetyl-CoA:acetoacetyl-CoA C-acetyltransferase (thioester-hydrolysing, carboxymethyl-forming) (EC 2.3.3.10, 4.1.3.5), encoded by KJODLM_03790.
Subsystem: Synthesis and degradation of ketone bodies

- ATP + Lipoate → PPi + Lipoyl-AMP in the cytosol. ATP:lipoate adenylyltransferase (EC 2.7.7.63), encoded by KJODLM_06280.
- ATP + (R)-Lipoic acid → PPi + Lipoyl-AMP in the cytosol. ATP:lipoate adenylyltransferase (EC 2.7.7.63), encoded by KJODLM_06280.
Subsystem: Lipoic acid metabolism

- ATP + BIOT → PPi + Biotinyl-5-AMP in the cytosol. Biotin:CoA ligase (AMP-forming) (EC 6.2.1.11, 6.3.4.10, 6.3.4.11), encoded by KJODLM_06895.
- Biotinyl-5-AMP + Apo-[carboxylase] ⇌ AMP + H+ + Holo-[carboxylase] in the cytosol. Biotinyl-5'-AMP:apo-[carboxylase] ligase (AMP-forming) (EC 6.3.4.10, 6.3.4.11, 6.3.4.15), encoded by KJODLM_06895.
Subsystem: Biotin metabolism

- O2 + H2O2 → 2 H+ + 2 O2- in the cytosol. Superoxide:superoxide oxidoreductase (EC 1.15.1.1), encoded by KJODLM_04860.
Subsystem: superoxide radicals degradation

- H2O + GTP → Formate + H+ + 7,8-Dihydroneopterin 3'-triphosphate in the cytosol. GTP 7,8-8,9-dihydrolase (EC 3.5.4.16), encoded by KJODLM_08940.
Subsystem: superpathway of chorismate metabolism

- H+ + H2CO3 ⇌ H2O + CO2 in the cytosol. carbonate hydro-lyase (carbon-dioxide-forming) (EC 4.2.1.1), encoded by KJODLM_09605 or ((KJODLM_09600 or KJODLM_09605) and KJODLM_10735).
- 2 H+ + Carbamate → CO2 + NH3 in the cytosol. carbamate hydro-lyase (EC 3.5.1.110, 4.2.1.104), no gene assigned.
Subsystem: Nitrogen metabolism

- 2-Oxoglutarate + L-Tyrosine ⇌ L-Glutamate + p-hydroxyphenylpyruvate in the cytosol. L-Tyrosine:2-oxoglutarate aminotransferase (EC 2.6.1.1, 2.6.1.5, 2.6.1.57), encoded by KJODLM_02980 or KJODLM_05270 or KJODLM_08680 or KJODLM_00225 or KJODLM_07245.
Subsystem: Ubiquinone and other terpenoid-quinone biosynthesis

- Isopentenyldiphosphate + Farnesyldiphosphate → PPi + H+ + trans,trans,cis-Geranylgeranyl diphosphate in the cytosol. Farnesyl diphosphate:Isopentenyl diphosphate farnesyl cistransferase (EC 2.5.1.-), encoded by KJODLM_01535.
Subsystem: rubber biosynthesis

- Phosphoenolpyruvate + Glycerone ⇌ Pyruvate + Glycerone-phosphate in the cytosol. Phosphoenolpyruvate:glycerone phosphotransferase (EC 2.7.1.121), encoded by KJODLM_07445.
Subsystem: glycerol degradation V

- L-Alanine ⇌ D-Alanine in the cytosol. alanine racemase (EC 5.1.1.1), encoded by KJODLM_10065.
- ATP + 2 D-Alanine → ADP + Phosphate + H+ + Ala-Ala in the cytosol. D-AlanineD-Alanine ligase (ADP-forming) (EC 6.3.2.4), encoded by KJODLM_09145.
Subsystem: D-Alanine metabolism

- ATP + Thiamin → AMP + TPP + H+ in the cytosol. ATP:thiamine diphosphotransferase (EC 2.7.6.2), encoded by KJODLM_10560 or KJODLM_10560.
Subsystem: Thiamine metabolism

- NADH + H+ + Ubiquinone-8 → NAD + Ubiquinol-8 in the cytosol. dihydronicotinamide adenine dinucleotide-coenzyme Q reductase (EC 1.6.5.2, 1.6.5.3, 1.6.5.9), encoded by KJODLM_08015.
Subsystem: aerobic respiration I (cytochrome c)

- 3-phosphoadenylylsulfate + trdrd → Adenosine 3-5-bisphosphate + H+ + Sulfite + trdox in the cytosol. adenosine 3',5'-bisphosphate,sulfite:oxidized-thioredoxin oxidoreductase (3'-phosphoadenosine-5'-phosphosulfate -forming) (EC 1.8.4.8), encoded by KJODLM_05465 or KJODLM_10600.
Subsystem: Sulfur metabolism

- UDP-N-acetylglucosamine + Undecaprenylphosphate ⇌ UMP + Undecaprenyl diphospho N-acetyl-glucosamine in the cytosol. UDP-N-acetyl-D-glucosamine:undecaprenyl-phosphate N-acetyl-D-glucosamine phosphotransferase (EC 2.7.8.33), encoded by KJODLM_01355.
Subsystem: enterobacterial common antigen biosynthesis

- NADP + Hg ⇌ NADPH + H+ + Hg2+ in the cytosol. Hg:NADP+ oxidoreductase (EC 1.16.1.1), encoded by KJODLM_03665.
Subsystem: phenylmercury acetate degradation

- H2O + 2-Phosphoglycolate → Phosphate + Glycolate in the cytosol. 2-Phosphoglycolate phosphohydrolase (EC 3.1.3.18), encoded by KJODLM_06040.
Subsystem: Glyoxylate and dicarboxylate metabolism

- Homocysteine + S-Methyl-L-methionine ⇌ 2 L-Methionine + H+ in the cytosol. S-methylmethionine homocysteine transmethylase (EC 2.1.1.10), encoded by KJODLM_03825.
Subsystem: L-methionine salvage from L-homocysteine

- H2O + Acrylamide → NH3 + Acrylate in the cytosol. AMID5 (EC 3.5.1.4), encoded by KJODLM_02975.
Subsystem: Styrene degradation

- S-Dihydroorotate + Ubiquinone-8 → Orotate + Ubiquinol-8 in the cytosol. (S)-dihydroorotate:quinone oxidoreductase (EC 1.3.3.1, 1.3.5.2), encoded by KJODLM_06085.
Subsystem: superpathway of histidine, purine, and pyrimidine biosynthesis

- UDP-N-acetylglucosamine + H+ + HMA → UDP-3-O-(beta-hydroxymyristoyl)-N-acetylglucosamine + ACP in the cytosol. (R)-3-Hydroxytetradecanoly-[acyl-carrier-protein]:UDP-N-acetyl-glucosamine 3-O-(3-hydroxytetradecanoyl)transferase (EC 2.3.1.129), encoded by KJODLM_00240 or KJODLM_02495.
Subsystem: Lipopolysaccharide biosynthesis

- ATP + Decanoate + ACP → PPi + AMP + H+ + Decanoyl-ACP in the cytosol. acyl-[acyl-carrier-protein] synthetase  (n-C10:0) (EC 6.2.1.20), encoded by KJODLM_00240 or KJODLM_02495.
Subsystem: 9-decynoate biosynthesis

- H2O + Indole-3-acetamide → NH3 + Indoleacetate in the cytosol. Indole-3-acetamide amidohydrolase (EC 3.5.1.4), encoded by KJODLM_02975.
- 2-Amino-3-carboxymuconate semialdehyde → H2O + Quinolinate in the cytosol. rxn02989, no gene assigned.
Subsystem: Tryptophan metabolism

- ATP + Sedoheptulose7-phosphate → ADP + H+ + Sedoheptulose 1,7-bisphosphate in the cytosol. ATP:Sedoheptulose 7-phosphate 1-phosphotransferase (EC 2.7.1.11), encoded by KJODLM_07030.
Subsystem: sedoheptulose bisphosphate bypass

- Glyceraldehyde3-phosphate → Phosphate + enolaldehyde in the cytosol. RXN-8075, encoded by KJODLM_03100.
Subsystem: lactate biosynthesis (archaea)

- NAD + CoA + Pyruvate ⇌ NADH + CO2 + Acetyl-CoA in the cytosol. pyruvate:NAD+ 2-oxidoreductase (CoA-acetylating) (EC 1.2.1.-, 1.2.1.M10, 1.2.4.1), encoded by KJODLM_06415 and KJODLM_06430 and KJODLM_06420 and KJODLM_06425.
Subsystem: pyruvate fermentation to acetate and lactate I

- NADP + (2R)-2,3-dihydroxy-3-methylbutanoate ⇌ NADPH + H+ + (2S)-2-hydroxy-2-methyl-3-oxobutanoate in the cytosol. (R)-2,3-Dihydroxy-3-methylbutanoate:NADP+ oxidoreductase (isomerizing) (EC 1.1.1.86), encoded by KJODLM_10990 or KJODLM_10990.
Subsystem: superpathway of branched chain amino acid biosynthesis

- PPi + Carboxyadenylated-MPT-synthases → ATP + MPT-Synthases [c0] in the cytosol. adenylyltransferase and sulfurtransferase MOCS3 (EC 2.7.7.80), encoded by KJODLM_03605.
Subsystem: molybdenum cofactor biosynthesis

- NADP + Red-Thioredoxin ⇌ NADPH + H+ + Ox-Thioredoxin in the cytosol. NADPH-thioredoxin reductase (EC 1.8.1.9), encoded by KJODLM_08350 or KJODLM_09560.
Subsystem: thioredoxin pathway

- C15812 + Adenylated-ThiS-Proteins + 2 Reducedferredoxin → AMP + Sulfur-Carrier-Proteins-ThiI + C-terminal Gly-NH-CH(2)-C(O)SH residue + 2 Oxidizedferredoxin in the cytosol. [c0], encoded by KJODLM_02600.
Subsystem: thiazole biosynthesis I (facultative anaerobic bacteria)

- Phosphate + Maltotetraose ⇌ Glucose-1-phosphate + Amylotriose in the cytosol. maltodextrin phosphorylase (EC 2.4.1.1), encoded by KJODLM_06300.
Subsystem: glycogen degradation I

- L-Cysteine + Sulfur-Carrier-Proteins-ThiI → L-Alanine + C15812 in the cytosol. cysteine:[ThiI sulfur-carrier protein]-L-cysteine sulfurtransferase desulfurase, encoded by (KJODLM_01370 or KJODLM_02285 or KJODLM_08545 or KJODLM_08550) and KJODLM_01370.
Subsystem: thiazole component of thiamine diphosphate biosynthesis I

- 4-(beta-D-ribofuranosyl)-N-succinylaminobenzene 5'-phosphate ⇌ Fumarate + (1S)-1-(4-aminophenyl)-1,4-anhydro-5-O-phosphonato-D-ribitol in the cytosol. [c0] (EC 4.3.2.-), encoded by KJODLM_00320 or KJODLM_07805.
Subsystem: tetrahydromethanopterin biosynthesis

- H+ + L-2-Amino-acetoacetate → CO2 + Aminoacetone in the cytosol. L-2-amino-3-oxobutanoate decarboxylation (spontaneous), no gene assigned.
Subsystem: aminopropanol phosphate biosynthesis II

- H2O2 + 2-Oxo-6-aminocaproate → H2O + CO2 + 5-Aminopentanoate in the cytosol. RXN-8243, no gene assigned.
Subsystem: L-lysine degradation VII

- Sulfoacetaldehyde + L-Cysteine → 2-(sulfomethyl)thiazolidine-4-carboxylic acid + H2O in the cytosol. sulfomethyl thiazolidine synthase, no gene assigned.
- sulfoethylcysteine + H2O → NH3 + Pyruvate + CoM in the cytosol. coenzyme M synthase, no gene assigned.
Subsystem: coenzyme M biosynthesis I

- H+ + L-Tyrosine → Tyramine + CO2 in the cytosol. L-tyrosine carboxy-lyase (tyramine-forming) (EC 4.1.1.25, 4.1.1.28), no gene assigned.
Subsystem: Tyrosine metabolism

- L-Aspartate + H+ → CO2 + beta-Alanine in the cytosol. L-aspartate 1-carboxy-lyase (beta-alanine-forming) (EC 4.1.1.11, 4.1.1.15), no gene assigned.
Subsystem: beta-Alanine metabolism

- ATP + L-Inositol → ADP + H+ + Inositol 3-phosphate in the cytosol. ATP:1D-myo-inositol 3-phosphotransferase (EC 2.7.1.64), no gene assigned.
Subsystem: 1D-myo-inositol hexakisphosphate biosynthesis III (Spirodela polyrrhiza)

- Inositol 3-phosphate + 5'-O-[({[(2S)-2,3-bis{[(3R,7R,11R)-3,7,11,15-tetramethylhexadecyl]oxy}propoxy]phosphinato}oxy)phosphinato]cytidine → CMP + H+ + (2S)-2,3-bis{[(3R,7R,11R)-3,7,11,15-tetramethylhexadecyl]oxy}propyl (1S,2R,3S,4S,5R,6R)-2,3,4,6-tetrahydroxy-5-(phosphonatooxy)cyclohexyl phosphate in the cytosol. rxn44994_c0 (EC 2.7.8.39), no gene assigned.
- H2O + (2S)-2,3-bis{[(3R,7R,11R)-3,7,11,15-tetramethylhexadecyl]oxy}propyl (1S,2R,3S,4S,5R,6R)-2,3,4,6-tetrahydroxy-5-(phosphonatooxy)cyclohexyl phosphate → Phosphate + 2,3-O-diphytanyl-sn-glycero-1-phospho-myo-inositol in the cytosol. rxn47256_c0, no gene assigned.
Subsystem: archaetidylinositol biosynthesis